Fatty acid biosynthesis: Long chain omega-3 synthesis in Phaeodactylum tricornutum CCAP 1055/1 (part 2 of 2)
Subsystem of Model_PtHT_1 (jdtibochab/sensitivityAnalysis), a genome-scale metabolic model of Phaeodactylum tricornutum CCAP 1055/1. It holds 132 reactions and 17 genes.

reaction | equation | compartment | EC | gene rule | PMID
Omega-3 desaturase (20:5(5Z,8Z,11Z,14Z,17Z)/20:4(8Z,11Z,14Z,17Z))(PC sn-2) | O2 + 2 Nicotinamide adenine dinucleotide - reduced + 2 Ferricytochrome b5 + Phosphatidylcholine(20:5(5Z,8Z,11Z,14Z,17Z)/20:3(8Z,11Z,14Z)) -> 2 H2O + 2 Nicotinamide adenine dinucleotide + 2 Ferrocytochrome b5 + Phosphatidylcholine(20:5(5Z,8Z,11Z,14Z,17Z)/20:4(8Z,11Z,14Z,17Z)) | cytosol | - | PTD15 | -
2-lysophosphatidylcholine O-acyl transferase (20:5(5Z,8Z,11Z,14Z,17Z)/22:5(7Z,10Z,13Z,16Z,19Z)) | 1-20:5(5Z,8Z,11Z,14Z,17Z)-2-lysophosphatidylcholine + (7Z,10Z,13Z,16Z,19Z)-docosapentaenoyl-CoA -> Coenzyme A + Phosphatidylcholine(20:5(5Z,8Z,11Z,14Z,17Z)/22:5(7Z,10Z,13Z,16Z,19Z)) | cytosol | - | PHATRDRAFT_20460 | -
Delta 4 desaturase (20:5(5Z,8Z,11Z,14Z,17Z)/22:6(4Z,7Z,10Z,13Z,16Z,19Z))(PC sn-2) | O2 + 2 Nicotinamide adenine dinucleotide - reduced + 2 Ferricytochrome b5 + Phosphatidylcholine(20:5(5Z,8Z,11Z,14Z,17Z)/22:5(7Z,10Z,13Z,16Z,19Z)) -> 2 H2O + 2 Nicotinamide adenine dinucleotide + 2 Ferrocytochrome b5 + Phosphatidylcholine(20:5(5Z,8Z,11Z,14Z,17Z)/22:6(4Z,7Z,10Z,13Z,16Z,19Z)) | cytosol | - | PHATRDRAFT_22510 | -
Phospholipase A2 (20:5(5Z,8Z,11Z,14Z,17Z)/18:3(6Z,9Z,12Z)) (phosphatidylcholine) | H2O + Phosphatidylcholine(20:5(5Z,8Z,11Z,14Z,17Z)/18:3(6Z,9Z,12Z)) -> H+ + Gamma-linolenic acid + 1-20:5(5Z,8Z,11Z,14Z,17Z)-2-lysophosphatidylcholine | cytosol | - | PHATRDRAFT_45518 or PHATRDRAFT_46570 or PHATRDRAFT_49142 | -
Omega-3 desaturase (20:5(5Z,8Z,11Z,14Z,17Z)/18:3(9Z,12Z,15Z))(PC sn-2) | O2 + 2 Nicotinamide adenine dinucleotide - reduced + 2 Ferricytochrome b5 + Phosphatidylcholine(20:5(5Z,8Z,11Z,14Z,17Z)/18:2(9Z,12Z)) -> 2 H2O + 2 Nicotinamide adenine dinucleotide + 2 Ferrocytochrome b5 + Phosphatidylcholine(20:5(5Z,8Z,11Z,14Z,17Z)/18:3(9Z,12Z,15Z)) | cytosol | - | PTD15 | -
Delta-6 desaturase (20:5(5Z,8Z,11Z,14Z,17Z)/18:4(6Z,9Z,12Z,15Z))(PC sn-2) | O2 + 2 Nicotinamide adenine dinucleotide - reduced + 2 Ferricytochrome b5 + Phosphatidylcholine(20:5(5Z,8Z,11Z,14Z,17Z)/18:3(9Z,12Z,15Z)) -> 2 H2O + 2 Nicotinamide adenine dinucleotide + 2 Ferrocytochrome b5 + Phosphatidylcholine(20:5(5Z,8Z,11Z,14Z,17Z)/18:4(6Z,9Z,12Z,15Z)) | cytosol | - | PTD6 | -
Omega-6 desaturase (22:6(4Z,7Z,10Z,13Z,16Z,19Z)/18:2(9Z,12Z)) (PC sn-2) | O2 + 2 Nicotinamide adenine dinucleotide - reduced + 2 Ferricytochrome b5 + Phosphatidylcholine(22:6(4Z,7Z,10Z,13Z,16Z,19Z)/18:1(9Z)) -> 2 H2O + 2 Nicotinamide adenine dinucleotide + 2 Ferrocytochrome b5 + Phosphatidylcholine(22:6(4Z,7Z,10Z,13Z,16Z,19Z)/18:2(9Z,12Z)) | cytosol | - | PHATRDRAFT_25769 | -
Delta-6 desaturase (22:6(4Z,7Z,10Z,13Z,16Z,19Z)/18:3(6Z,9Z,12Z))(PC sn-2) | O2 + 2 Nicotinamide adenine dinucleotide - reduced + 2 Ferricytochrome b5 + Phosphatidylcholine(22:6(4Z,7Z,10Z,13Z,16Z,19Z)/18:2(9Z,12Z)) -> 2 H2O + 2 Nicotinamide adenine dinucleotide + 2 Ferrocytochrome b5 + Phosphatidylcholine(22:6(4Z,7Z,10Z,13Z,16Z,19Z)/18:3(6Z,9Z,12Z)) | cytosol | - | PTD6 | -
Omega-3 desaturase (22:6(4Z,7Z,10Z,13Z,16Z,19Z)/18:4(6Z,9Z,12Z,15Z))(PC sn-2) | O2 + 2 Nicotinamide adenine dinucleotide - reduced + 2 Ferricytochrome b5 + Phosphatidylcholine(22:6(4Z,7Z,10Z,13Z,16Z,19Z)/18:3(6Z,9Z,12Z)) -> 2 H2O + 2 Nicotinamide adenine dinucleotide + 2 Ferrocytochrome b5 + Phosphatidylcholine(22:6(4Z,7Z,10Z,13Z,16Z,19Z)/18:4(6Z,9Z,12Z,15Z)) | cytosol | - | PTD15 | -
Phospholipase A2 (22:6(4Z,7Z,10Z,13Z,16Z,19Z)/18:4(6Z,9Z,12Z,15Z)) (phosphatidylcholine) | H2O + Phosphatidylcholine(22:6(4Z,7Z,10Z,13Z,16Z,19Z)/18:4(6Z,9Z,12Z,15Z)) -> H+ + Stearidonic acid C18:4, n-3 + 1-22:6(4Z,7Z,10Z,13Z,16Z,19Z)-2-lysophosphatidylcholine | cytosol | - | PHATRDRAFT_45518 or PHATRDRAFT_46570 or PHATRDRAFT_49142 or PHATRDRAFT_54974 | -
2-lysophosphatidylcholine O-acyl transferase (22:6(4Z,7Z,10Z,13Z,16Z,19Z)/20:3(8Z,11Z,14Z)) | 1-22:6(4Z,7Z,10Z,13Z,16Z,19Z)-2-lysophosphatidylcholine + Dihomo-gamma-linolenyl coenzyme A -> Coenzyme A + Phosphatidylcholine(22:6(4Z,7Z,10Z,13Z,16Z,19Z)/20:3(8Z,11Z,14Z)) | cytosol | - | PHATRDRAFT_20460 | -
Omega-3 desaturase (22:6(4Z,7Z,10Z,13Z,16Z,19Z)/20:4(8Z,11Z,14Z,17Z))(PC sn-2) | O2 + 2 Nicotinamide adenine dinucleotide - reduced + 2 Ferricytochrome b5 + Phosphatidylcholine(22:6(4Z,7Z,10Z,13Z,16Z,19Z)/20:3(8Z,11Z,14Z)) -> 2 H2O + 2 Nicotinamide adenine dinucleotide + 2 Ferrocytochrome b5 + Phosphatidylcholine(22:6(4Z,7Z,10Z,13Z,16Z,19Z)/20:4(8Z,11Z,14Z,17Z)) | cytosol | - | PTD15 | -
2-lysophosphatidylcholine O-acyl transferase (22:6(4Z,7Z,10Z,13Z,16Z,19Z)/22:5(7Z,10Z,13Z,16Z,19Z)) | 1-22:6(4Z,7Z,10Z,13Z,16Z,19Z)-2-lysophosphatidylcholine + (7Z,10Z,13Z,16Z,19Z)-docosapentaenoyl-CoA -> Coenzyme A + Phosphatidylcholine(22:6(4Z,7Z,10Z,13Z,16Z,19Z)/22:5(7Z,10Z,13Z,16Z,19Z)) | cytosol | - | PHATRDRAFT_20460 | -
Delta 4 desaturase (22:6(4Z,7Z,10Z,13Z,16Z,19Z)/22:6(4Z,7Z,10Z,13Z,16Z,19Z))(PC sn-2) | O2 + 2 Nicotinamide adenine dinucleotide - reduced + 2 Ferricytochrome b5 + Phosphatidylcholine(22:6(4Z,7Z,10Z,13Z,16Z,19Z)/22:5(7Z,10Z,13Z,16Z,19Z)) -> 2 H2O + 2 Nicotinamide adenine dinucleotide + 2 Ferrocytochrome b5 + Phosphatidylcholine(22:6(4Z,7Z,10Z,13Z,16Z,19Z)/22:6(4Z,7Z,10Z,13Z,16Z,19Z)) | cytosol | - | PHATRDRAFT_22510 | -
Phospholipase A2 (22:6(4Z,7Z,10Z,13Z,16Z,19Z)/18:3(6Z,9Z,12Z)) (phosphatidylcholine) | H2O + Phosphatidylcholine(22:6(4Z,7Z,10Z,13Z,16Z,19Z)/18:3(6Z,9Z,12Z)) -> H+ + Gamma-linolenic acid + 1-22:6(4Z,7Z,10Z,13Z,16Z,19Z)-2-lysophosphatidylcholine | cytosol | - | PHATRDRAFT_45518 or PHATRDRAFT_46570 or PHATRDRAFT_49142 | -
Omega-3 desaturase (22:6(4Z,7Z,10Z,13Z,16Z,19Z)/18:3(9Z,12Z,15Z))(PC sn-2) | O2 + 2 Nicotinamide adenine dinucleotide - reduced + 2 Ferricytochrome b5 + Phosphatidylcholine(22:6(4Z,7Z,10Z,13Z,16Z,19Z)/18:2(9Z,12Z)) -> 2 H2O + 2 Nicotinamide adenine dinucleotide + 2 Ferrocytochrome b5 + Phosphatidylcholine(22:6(4Z,7Z,10Z,13Z,16Z,19Z)/18:3(9Z,12Z,15Z)) | cytosol | - | PTD15 | -
Delta-6 desaturase (22:6(4Z,7Z,10Z,13Z,16Z,19Z)/18:4(6Z,9Z,12Z,15Z))(PC sn-2) | O2 + 2 Nicotinamide adenine dinucleotide - reduced + 2 Ferricytochrome b5 + Phosphatidylcholine(22:6(4Z,7Z,10Z,13Z,16Z,19Z)/18:3(9Z,12Z,15Z)) -> 2 H2O + 2 Nicotinamide adenine dinucleotide + 2 Ferrocytochrome b5 + Phosphatidylcholine(22:6(4Z,7Z,10Z,13Z,16Z,19Z)/18:4(6Z,9Z,12Z,15Z)) | cytosol | - | PTD6 | -
Delta-6 desaturase (14:0/18:3(6Z,9Z,12Z))(PC sn-2) | O2 + 2 Nicotinamide adenine dinucleotide - reduced + 2 Ferricytochrome b5 + Phosphatidylcholine(14:0/18:2(9Z,12Z)) -> 2 H2O + 2 Nicotinamide adenine dinucleotide + 2 Ferrocytochrome b5 + Phosphatidylcholine(14:0/18:3(6Z,9Z,12Z)) | cytosol | - | PTD6 | -
Omega-3 desaturase (14:0/18:4(6Z,9Z,12Z,15Z))(PC sn-2) | O2 + 2 Nicotinamide adenine dinucleotide - reduced + 2 Ferricytochrome b5 + Phosphatidylcholine(14:0/18:3(6Z,9Z,12Z)) -> 2 H2O + 2 Nicotinamide adenine dinucleotide + 2 Ferrocytochrome b5 + Phosphatidylcholine(14:0/18:4(6Z,9Z,12Z,15Z)) | cytosol | - | PTD15 | -
Phospholipase A2 (14:0/18:4(6Z,9Z,12Z,15Z)) (phosphatidylcholine) | H2O + Phosphatidylcholine(14:0/18:4(6Z,9Z,12Z,15Z)) -> H+ + Stearidonic acid C18:4, n-3 + 1-14:0-2-lysophosphatidylcholine | cytosol | - | PHATRDRAFT_45518 or PHATRDRAFT_46570 or PHATRDRAFT_49142 or PHATRDRAFT_54974 | -
2-lysophosphatidylcholine O-acyl transferase (14:0/22:5(7Z,10Z,13Z,16Z,19Z)) | 1-14:0-2-lysophosphatidylcholine + (7Z,10Z,13Z,16Z,19Z)-docosapentaenoyl-CoA -> Coenzyme A + Phosphatidylcholine(14:0/22:5(7Z,10Z,13Z,16Z,19Z)) | cytosol | - | PHATRDRAFT_20460 | -
Delta 4 desaturase (14:0/22:6(4Z,7Z,10Z,13Z,16Z,19Z))(PC sn-2) | O2 + 2 Nicotinamide adenine dinucleotide - reduced + 2 Ferricytochrome b5 + Phosphatidylcholine(14:0/22:5(7Z,10Z,13Z,16Z,19Z)) -> 2 H2O + 2 Nicotinamide adenine dinucleotide + 2 Ferrocytochrome b5 + Phosphatidylcholine(14:0/22:6(4Z,7Z,10Z,13Z,16Z,19Z)) | cytosol | - | PHATRDRAFT_22510 | -
Phospholipase A2 (14:0/18:3(6Z,9Z,12Z)) (phosphatidylcholine) | H2O + Phosphatidylcholine(14:0/18:3(6Z,9Z,12Z)) -> H+ + Gamma-linolenic acid + 1-14:0-2-lysophosphatidylcholine | cytosol | - | PHATRDRAFT_45518 or PHATRDRAFT_46570 or PHATRDRAFT_49142 | -
Delta-6 desaturase (16:0/18:3(6Z,9Z,12Z))(PC sn-2) | O2 + 2 Nicotinamide adenine dinucleotide - reduced + 2 Ferricytochrome b5 + Phosphatidylcholine(16:0/18:2(9Z,12Z)) -> 2 H2O + 2 Nicotinamide adenine dinucleotide + 2 Ferrocytochrome b5 + Phosphatidylcholine(16:0/18:3(6Z,9Z,12Z)) | cytosol | - | PTD6 | -
Omega-3 desaturase (16:0/18:4(6Z,9Z,12Z,15Z))(PC sn-2) | O2 + 2 Nicotinamide adenine dinucleotide - reduced + 2 Ferricytochrome b5 + Phosphatidylcholine(16:0/18:3(6Z,9Z,12Z)) -> 2 H2O + 2 Nicotinamide adenine dinucleotide + 2 Ferrocytochrome b5 + Phosphatidylcholine(16:0/18:4(6Z,9Z,12Z,15Z)) | cytosol | - | PTD15 | -
Phospholipase A2 (16:0/18:4(6Z,9Z,12Z,15Z)) (phosphatidylcholine) | H2O + Phosphatidylcholine(16:0/18:4(6Z,9Z,12Z,15Z)) -> H+ + Stearidonic acid C18:4, n-3 + 1-16:0-2-lysophosphatidylcholine | cytosol | - | PHATRDRAFT_45518 or PHATRDRAFT_46570 or PHATRDRAFT_49142 or PHATRDRAFT_54974 | -
2-lysophosphatidylcholine O-acyl transferase (16:0/20:3(8Z,11Z,14Z)) | 1-16:0-2-lysophosphatidylcholine + Dihomo-gamma-linolenyl coenzyme A -> Coenzyme A + Phosphatidylcholine(16:0/20:3(8Z,11Z,14Z)) | cytosol | - | PHATRDRAFT_20460 | -
Omega-3 desaturase (16:0/20:4(8Z,11Z,14Z,17Z))(PC sn-2) | O2 + 2 Nicotinamide adenine dinucleotide - reduced + 2 Ferricytochrome b5 + Phosphatidylcholine(16:0/20:3(8Z,11Z,14Z)) -> 2 H2O + 2 Nicotinamide adenine dinucleotide + 2 Ferrocytochrome b5 + Phosphatidylcholine(16:0/20:4(8Z,11Z,14Z,17Z)) | cytosol | - | PTD15 | -
2-lysophosphatidylcholine O-acyl transferase (16:0/22:5(7Z,10Z,13Z,16Z,19Z)) | 1-16:0-2-lysophosphatidylcholine + (7Z,10Z,13Z,16Z,19Z)-docosapentaenoyl-CoA -> Coenzyme A + Phosphatidylcholine(16:0/22:5(7Z,10Z,13Z,16Z,19Z)) | cytosol | - | PHATRDRAFT_20460 | -
Delta 4 desaturase (16:0/22:6(4Z,7Z,10Z,13Z,16Z,19Z))(PC sn-2) | O2 + 2 Nicotinamide adenine dinucleotide - reduced + 2 Ferricytochrome b5 + Phosphatidylcholine(16:0/22:5(7Z,10Z,13Z,16Z,19Z)) -> 2 H2O + 2 Nicotinamide adenine dinucleotide + 2 Ferrocytochrome b5 + Phosphatidylcholine(16:0/22:6(4Z,7Z,10Z,13Z,16Z,19Z)) | cytosol | - | PHATRDRAFT_22510 | -
Phospholipase A2 (16:0/18:3(6Z,9Z,12Z)) (phosphatidylcholine) | H2O + Phosphatidylcholine(16:0/18:3(6Z,9Z,12Z)) -> H+ + Gamma-linolenic acid + 1-16:0-2-lysophosphatidylcholine | cytosol | - | PHATRDRAFT_45518 or PHATRDRAFT_46570 or PHATRDRAFT_49142 | -
Delta-6 desaturase (16:1(9Z)/18:3(6Z,9Z,12Z))(PC sn-2) | O2 + 2 Nicotinamide adenine dinucleotide - reduced + 2 Ferricytochrome b5 + Phosphatidylcholine(16:1(9Z)/18:2(9Z,12Z)) -> 2 H2O + 2 Nicotinamide adenine dinucleotide + 2 Ferrocytochrome b5 + Phosphatidylcholine(16:1(9Z)/18:3(6Z,9Z,12Z)) | cytosol | - | PTD6 | -
Omega-3 desaturase (16:1(9Z)/18:4(6Z,9Z,12Z,15Z))(PC sn-2) | O2 + 2 Nicotinamide adenine dinucleotide - reduced + 2 Ferricytochrome b5 + Phosphatidylcholine(16:1(9Z)/18:3(6Z,9Z,12Z)) -> 2 H2O + 2 Nicotinamide adenine dinucleotide + 2 Ferrocytochrome b5 + Phosphatidylcholine(16:1(9Z)/18:4(6Z,9Z,12Z,15Z)) | cytosol | - | PTD15 | -
Phospholipase A2 (16:1(9Z)/18:4(6Z,9Z,12Z,15Z)) (phosphatidylcholine) | H2O + Phosphatidylcholine(16:1(9Z)/18:4(6Z,9Z,12Z,15Z)) -> H+ + Stearidonic acid C18:4, n-3 + 1-16:1(9Z)-2-lysophosphatidylcholine | cytosol | - | PHATRDRAFT_45518 or PHATRDRAFT_46570 or PHATRDRAFT_49142 or PHATRDRAFT_54974 | -
2-lysophosphatidylcholine O-acyl transferase (16:1(9Z)/20:3(8Z,11Z,14Z)) | 1-16:1(9Z)-2-lysophosphatidylcholine + Dihomo-gamma-linolenyl coenzyme A -> Coenzyme A + Phosphatidylcholine(16:1(9Z)/20:3(8Z,11Z,14Z)) | cytosol | - | PHATRDRAFT_20460 | -
Omega-3 desaturase (16:1(9Z)/20:4(8Z,11Z,14Z,17Z))(PC sn-2) | O2 + 2 Nicotinamide adenine dinucleotide - reduced + 2 Ferricytochrome b5 + Phosphatidylcholine(16:1(9Z)/20:3(8Z,11Z,14Z)) -> 2 H2O + 2 Nicotinamide adenine dinucleotide + 2 Ferrocytochrome b5 + Phosphatidylcholine(16:1(9Z)/20:4(8Z,11Z,14Z,17Z)) | cytosol | - | PTD15 | -
2-lysophosphatidylcholine O-acyl transferase (16:1(9Z)/22:5(7Z,10Z,13Z,16Z,19Z)) | 1-16:1(9Z)-2-lysophosphatidylcholine + (7Z,10Z,13Z,16Z,19Z)-docosapentaenoyl-CoA -> Coenzyme A + Phosphatidylcholine(16:1(9Z)/22:5(7Z,10Z,13Z,16Z,19Z)) | cytosol | - | PHATRDRAFT_20460 | -
Delta 4 desaturase (16:1(9Z)/22:6(4Z,7Z,10Z,13Z,16Z,19Z))(PC sn-2) | O2 + 2 Nicotinamide adenine dinucleotide - reduced + 2 Ferricytochrome b5 + Phosphatidylcholine(16:1(9Z)/22:5(7Z,10Z,13Z,16Z,19Z)) -> 2 H2O + 2 Nicotinamide adenine dinucleotide + 2 Ferrocytochrome b5 + Phosphatidylcholine(16:1(9Z)/22:6(4Z,7Z,10Z,13Z,16Z,19Z)) | cytosol | - | PHATRDRAFT_22510 | -
Phospholipase A2 (16:1(9Z)/18:3(6Z,9Z,12Z)) (phosphatidylcholine) | H2O + Phosphatidylcholine(16:1(9Z)/18:3(6Z,9Z,12Z)) -> H+ + Gamma-linolenic acid + 1-16:1(9Z)-2-lysophosphatidylcholine | cytosol | - | PHATRDRAFT_45518 or PHATRDRAFT_46570 or PHATRDRAFT_49142 | -
Delta-6 desaturase (18:0/18:3(6Z,9Z,12Z))(PC sn-2) | O2 + 2 Nicotinamide adenine dinucleotide - reduced + 2 Ferricytochrome b5 + Phosphatidylcholine(18:0/18:2(9Z,12Z)) -> 2 H2O + 2 Nicotinamide adenine dinucleotide + 2 Ferrocytochrome b5 + Phosphatidylcholine(18:0/18:3(6Z,9Z,12Z)) | cytosol | - | PTD6 | -
Omega-3 desaturase (18:0/18:4(6Z,9Z,12Z,15Z))(PC sn-2) | O2 + 2 Nicotinamide adenine dinucleotide - reduced + 2 Ferricytochrome b5 + Phosphatidylcholine(18:0/18:3(6Z,9Z,12Z)) -> 2 H2O + 2 Nicotinamide adenine dinucleotide + 2 Ferrocytochrome b5 + Phosphatidylcholine(18:0/18:4(6Z,9Z,12Z,15Z)) | cytosol | - | PTD15 | -
Phospholipase A2 (18:0/18:4(6Z,9Z,12Z,15Z)) (phosphatidylcholine) | H2O + Phosphatidylcholine(18:0/18:4(6Z,9Z,12Z,15Z)) -> H+ + Stearidonic acid C18:4, n-3 + 1-18:0-2-lysophosphatidylcholine | cytosol | - | PHATRDRAFT_45518 or PHATRDRAFT_46570 or PHATRDRAFT_49142 or PHATRDRAFT_54974 | -
2-lysophosphatidylcholine O-acyl transferase (18:0/20:3(8Z,11Z,14Z)) | 1-18:0-2-lysophosphatidylcholine + Dihomo-gamma-linolenyl coenzyme A -> Coenzyme A + Phosphatidylcholine(18:0/20:3(8Z,11Z,14Z)) | cytosol | - | PHATRDRAFT_20460 | -
Omega-3 desaturase (18:0/20:4(8Z,11Z,14Z,17Z))(PC sn-2) | O2 + 2 Nicotinamide adenine dinucleotide - reduced + 2 Ferricytochrome b5 + Phosphatidylcholine(18:0/20:3(8Z,11Z,14Z)) -> 2 H2O + 2 Nicotinamide adenine dinucleotide + 2 Ferrocytochrome b5 + Phosphatidylcholine(18:0/20:4(8Z,11Z,14Z,17Z)) | cytosol | - | PTD15 | -
2-lysophosphatidylcholine O-acyl transferase (18:0/22:5(7Z,10Z,13Z,16Z,19Z)) | 1-18:0-2-lysophosphatidylcholine + (7Z,10Z,13Z,16Z,19Z)-docosapentaenoyl-CoA -> Coenzyme A + Phosphatidylcholine(18:0/22:5(7Z,10Z,13Z,16Z,19Z)) | cytosol | - | PHATRDRAFT_20460 | -
Delta 4 desaturase (18:0/22:6(4Z,7Z,10Z,13Z,16Z,19Z))(PC sn-2) | O2 + 2 Nicotinamide adenine dinucleotide - reduced + 2 Ferricytochrome b5 + Phosphatidylcholine(18:0/22:5(7Z,10Z,13Z,16Z,19Z)) -> 2 H2O + 2 Nicotinamide adenine dinucleotide + 2 Ferrocytochrome b5 + Phosphatidylcholine(18:0/22:6(4Z,7Z,10Z,13Z,16Z,19Z)) | cytosol | - | PHATRDRAFT_22510 | -
Phospholipase A2 (18:0/18:3(6Z,9Z,12Z)) (phosphatidylcholine) | H2O + Phosphatidylcholine(18:0/18:3(6Z,9Z,12Z)) -> H+ + Gamma-linolenic acid + 1-18:0-2-lysophosphatidylcholine | cytosol | - | PHATRDRAFT_45518 or PHATRDRAFT_46570 or PHATRDRAFT_49142 | -
Omega-3 desaturase (14:0/18:3(9Z,12Z,15Z))(PC sn-2) | O2 + 2 Nicotinamide adenine dinucleotide - reduced + 2 Ferricytochrome b5 + Phosphatidylcholine(14:0/18:2(9Z,12Z)) -> 2 H2O + 2 Nicotinamide adenine dinucleotide + 2 Ferrocytochrome b5 + Phosphatidylcholine(14:0/18:3(9Z,12Z,15Z)) | cytosol | - | PTD15 | -
Delta-6 desaturase (14:0/18:4(6Z,9Z,12Z,15Z))(PC sn-2) | O2 + 2 Nicotinamide adenine dinucleotide - reduced + 2 Ferricytochrome b5 + Phosphatidylcholine(14:0/18:3(9Z,12Z,15Z)) -> 2 H2O + 2 Nicotinamide adenine dinucleotide + 2 Ferrocytochrome b5 + Phosphatidylcholine(14:0/18:4(6Z,9Z,12Z,15Z)) | cytosol | - | PTD6 | -
Omega-3 desaturase (16:0/18:3(9Z,12Z,15Z))(PC sn-2) | O2 + 2 Nicotinamide adenine dinucleotide - reduced + 2 Ferricytochrome b5 + Phosphatidylcholine(16:0/18:2(9Z,12Z)) -> 2 H2O + 2 Nicotinamide adenine dinucleotide + 2 Ferrocytochrome b5 + Phosphatidylcholine(16:0/18:3(9Z,12Z,15Z)) | cytosol | - | PTD15 | -
Delta-6 desaturase (16:0/18:4(6Z,9Z,12Z,15Z))(PC sn-2) | O2 + 2 Nicotinamide adenine dinucleotide - reduced + 2 Ferricytochrome b5 + Phosphatidylcholine(16:0/18:3(9Z,12Z,15Z)) -> 2 H2O + 2 Nicotinamide adenine dinucleotide + 2 Ferrocytochrome b5 + Phosphatidylcholine(16:0/18:4(6Z,9Z,12Z,15Z)) | cytosol | - | PTD6 | -
Omega-3 desaturase (16:1(9Z)/18:3(9Z,12Z,15Z))(PC sn-2) | O2 + 2 Nicotinamide adenine dinucleotide - reduced + 2 Ferricytochrome b5 + Phosphatidylcholine(16:1(9Z)/18:2(9Z,12Z)) -> 2 H2O + 2 Nicotinamide adenine dinucleotide + 2 Ferrocytochrome b5 + Phosphatidylcholine(16:1(9Z)/18:3(9Z,12Z,15Z)) | cytosol | - | PTD15 | -
Delta-6 desaturase (16:1(9Z)/18:4(6Z,9Z,12Z,15Z))(PC sn-2) | O2 + 2 Nicotinamide adenine dinucleotide - reduced + 2 Ferricytochrome b5 + Phosphatidylcholine(16:1(9Z)/18:3(9Z,12Z,15Z)) -> 2 H2O + 2 Nicotinamide adenine dinucleotide + 2 Ferrocytochrome b5 + Phosphatidylcholine(16:1(9Z)/18:4(6Z,9Z,12Z,15Z)) | cytosol | - | PTD6 | -
Omega-3 desaturase (18:0/18:3(9Z,12Z,15Z))(PC sn-2) | O2 + 2 Nicotinamide adenine dinucleotide - reduced + 2 Ferricytochrome b5 + Phosphatidylcholine(18:0/18:2(9Z,12Z)) -> 2 H2O + 2 Nicotinamide adenine dinucleotide + 2 Ferrocytochrome b5 + Phosphatidylcholine(18:0/18:3(9Z,12Z,15Z)) | cytosol | - | PTD15 | -
Delta-6 desaturase (18:0/18:4(6Z,9Z,12Z,15Z))(PC sn-2) | O2 + 2 Nicotinamide adenine dinucleotide - reduced + 2 Ferricytochrome b5 + Phosphatidylcholine(18:0/18:3(9Z,12Z,15Z)) -> 2 H2O + 2 Nicotinamide adenine dinucleotide + 2 Ferrocytochrome b5 + Phosphatidylcholine(18:0/18:4(6Z,9Z,12Z,15Z)) | cytosol | - | PTD6 | -
Delta 5 elongase (docosapentanoic acid forming) | 3 H+ + 2 Nicotinamide adenine dinucleotide phosphate - reduced + Malonyl CoA + Timnodonyl coenzyme A -> H2O + 2 Nicotinamide adenine dinucleotide phosphate + Coenzyme A + CO2 + (7Z,10Z,13Z,16Z,19Z)-docosapentaenoyl-CoA | cytosol | - | ELO5b or PHATRDRAFT_9255 | -
Omega-3 desaturase (14:0/20:5(5Z,8Z,11Z,14Z,17Z))(PC sn-2) | O2 + 2 Nicotinamide adenine dinucleotide - reduced + 2 Ferricytochrome b5 + Phosphatidylcholine(14:0/20:4(5Z,8Z,11Z,14Z)) -> 2 H2O + 2 Nicotinamide adenine dinucleotide + 2 Ferrocytochrome b5 + Phosphatidylcholine(14:0/20:5(5Z,8Z,11Z,14Z,17Z)) | cytosol | - | PTD15 | -
Omega-3 desaturase (16:0/20:5(5Z,8Z,11Z,14Z,17Z))(PC sn-2) | O2 + 2 Nicotinamide adenine dinucleotide - reduced + 2 Ferricytochrome b5 + Phosphatidylcholine(16:0/20:4(5Z,8Z,11Z,14Z)) -> 2 H2O + 2 Nicotinamide adenine dinucleotide + 2 Ferrocytochrome b5 + Phosphatidylcholine(16:0/20:5(5Z,8Z,11Z,14Z,17Z)) | cytosol | - | PTD15 | -
Omega-3 desaturase (16:1(9Z)/20:5(5Z,8Z,11Z,14Z,17Z))(PC sn-2) | O2 + 2 Nicotinamide adenine dinucleotide - reduced + 2 Ferricytochrome b5 + Phosphatidylcholine(16:1(9Z)/20:4(5Z,8Z,11Z,14Z)) -> 2 H2O + 2 Nicotinamide adenine dinucleotide + 2 Ferrocytochrome b5 + Phosphatidylcholine(16:1(9Z)/20:5(5Z,8Z,11Z,14Z,17Z)) | cytosol | - | PTD15 | -
Omega-3 desaturase (18:0/20:5(5Z,8Z,11Z,14Z,17Z))(PC sn-2) | O2 + 2 Nicotinamide adenine dinucleotide - reduced + 2 Ferricytochrome b5 + Phosphatidylcholine(18:0/20:4(5Z,8Z,11Z,14Z)) -> 2 H2O + 2 Nicotinamide adenine dinucleotide + 2 Ferrocytochrome b5 + Phosphatidylcholine(18:0/20:5(5Z,8Z,11Z,14Z,17Z)) | cytosol | - | PTD15 | -
Omega-3 desaturase (18:2(9Z,12Z)/20:5(5Z,8Z,11Z,14Z,17Z))(PC sn-2) | O2 + 2 Nicotinamide adenine dinucleotide - reduced + 2 Ferricytochrome b5 + Phosphatidylcholine(18:2(9Z,12Z)/20:4(5Z,8Z,11Z,14Z)) -> 2 H2O + 2 Nicotinamide adenine dinucleotide + 2 Ferrocytochrome b5 + Phosphatidylcholine(18:2(9Z,12Z)/20:5(5Z,8Z,11Z,14Z,17Z)) | cytosol | - | PTD15 | -
Omega-3 desaturase (18:1(9Z)/20:5(5Z,8Z,11Z,14Z,17Z))(PC sn-2) | O2 + 2 Nicotinamide adenine dinucleotide - reduced + 2 Ferricytochrome b5 + Phosphatidylcholine(18:1(9Z)/20:4(5Z,8Z,11Z,14Z)) -> 2 H2O + 2 Nicotinamide adenine dinucleotide + 2 Ferrocytochrome b5 + Phosphatidylcholine(18:1(9Z)/20:5(5Z,8Z,11Z,14Z,17Z)) | cytosol | - | PTD15 | -
Omega-3 desaturase (20:5(5Z,8Z,11Z,14Z,17Z)/20:5(5Z,8Z,11Z,14Z,17Z))(PC sn-2) | O2 + 2 Nicotinamide adenine dinucleotide - reduced + 2 Ferricytochrome b5 + Phosphatidylcholine(20:5(5Z,8Z,11Z,14Z,17Z)/20:4(5Z,8Z,11Z,14Z)) -> 2 H2O + 2 Nicotinamide adenine dinucleotide + 2 Ferrocytochrome b5 + Phosphatidylcholine(20:5(5Z,8Z,11Z,14Z,17Z)/20:5(5Z,8Z,11Z,14Z,17Z)) | cytosol | - | PTD15 | -
Omega-3 desaturase (22:6(4Z,7Z,10Z,13Z,16Z,19Z)/20:5(5Z,8Z,11Z,14Z,17Z))(PC sn-2) | O2 + 2 Nicotinamide adenine dinucleotide - reduced + 2 Ferricytochrome b5 + Phosphatidylcholine(22:6(4Z,7Z,10Z,13Z,16Z,19Z)/20:4(5Z,8Z,11Z,14Z)) -> 2 H2O + 2 Nicotinamide adenine dinucleotide + 2 Ferrocytochrome b5 + Phosphatidylcholine(22:6(4Z,7Z,10Z,13Z,16Z,19Z)/20:5(5Z,8Z,11Z,14Z,17Z)) | cytosol | - | PTD15 | -